AGORA2 Escherichia coli KTE229: Tyrosine metabolism
Organism: Escherichia coli KTE229
8 reactions and 21 genes.

- 3,4-Dihydroxymandelaldehyde + H+ + NADH ⇌ 3,4-Dihydroxyphenylethyleneglycol + NAD+ in the cytosol. 3, 4-Dihydroxyphenylethyleneglycol:NAD+ Oxidoreductase (EC 1.1.1.1), encoded by WP_001468551.1 or WP_000645197.1 or A17W_RS23035 or A17W_RS10090 or WP_000234743.1 or A17W_RS00770 or A17W_RS03790 or A17W_RS07655 or WP_001058819.1 or A17W_RS05225 or WP_000135343.1 or A17W_RS11535. Rhea 31150; KEGG R04880; MetaNetX MNXR94833.
- L-Arogenate + NAD+ ⇌ CO2 + NADH + L-tyrosine in the cytosol. Arogenate dehydrogenase (NAD+) (EC 1.3.1.43), encoded by 1181775.3.1403_10_23.peg. MetaNetX MNXR7251.
- S-Adenosyl-L-methionine + NADPH + L-tyrosine ⇌ 5-Deoxyadenosine + H+ + Iminoglycine + L-methionine + NADP+ + p-Cresol in the cytosol. 2-iminoacetate synthase, encoded by 1181775.3.3029.peg.
- 2-Oxoglutarate + L-tyrosine ⇌ 3-(4-hydroxyphenyl)pyruvate + L-glutamate in the cytosol. Tyrosine Transaminase (EC 2.6.1.1, 2.6.1.5, 2.6.1.57, 2.6.1.9), encoded by 1181775.3.3109_16.peg or 1181775.3.3547_21.peg or 1181775.3.4571_21.peg or 1181775.3.750_20.peg. KEGG R00734; MetaNetX MNXR105000.
- 2 3-(4-hydroxyphenyl)pyruvate + O2 → 2 4-hydroxyphenylacetate + 2 CO2 in the cytosol. 4-Hydroxyphenylpyruvate:oxygen oxidoreductase (decarboxylating), encoded by WP_000815373.1.
- Maleylpyruvate ⇌ 3-Fumarylpyruvate in the cytosol. 3-Maleylpyruvate cis-trans-isomerase, encoded by WP_000861334.1.
- NAD+ + Prephenate → 3-(4-hydroxyphenyl)pyruvate + CO2 + NADH in the cytosol. prephenate dehydrogenase (EC 1.3.1.12), encoded by 1181775.3.1403_10_23.peg. MetaNetX MNXR4402.
- NADP+ + Prephenate → 3-(4-hydroxyphenyl)pyruvate + CO2 + NADPH in the cytosol. PrephenateNADP+ oxidoreductase(decarboxylating) (EC 1.3.1.13), encoded by A17W_RS17205. MetaNetX MNXR4403.

Genes: 1181775.3.3029.peg, WP_001468551.1, WP_000645197.1, A17W_RS23035, A17W_RS10090, WP_000234743.1, A17W_RS00770, A17W_RS03790, A17W_RS07655, WP_001058819.1, A17W_RS05225, WP_000135343.1, A17W_RS11535, WP_000815373.1, 1181775.3.1403_10_23.peg, WP_000861334.1, A17W_RS17205, 1181775.3.3109_16.peg, 1181775.3.3547_21.peg, 1181775.3.4571_21.peg, 1181775.3.750_20.peg